AGORA 1.03 Streptococcus infantis ATCC 700779: Phenylalanine metabolism
Organism: Streptococcus infantis ATCC 700779
12 reactions and 15 genes.

1. 3-deoxy-D-arabino-heptulosonate 7-phosphate synthetase (DDPA), EC 2.5.1.54
   D-Erythrose 4-phosphate + H2O + Phosphoenolpyruvate → 2-Dehydro-3-deoxy-D-arabino-heptonate 7-phosphate + phosphate  (cytosol)
   Genes: (g.3632.peg.1340 or g.3632.peg.1050) and unknown genes

2. 3-dehydroquinate synthase (DHQS), EC 4.2.3.4
   2-Dehydro-3-deoxy-D-arabino-heptonate 7-phosphate → 3-Dehydroquinate + phosphate  (cytosol)
   Genes: g.3632.peg.837

3. 3-dehydroquinate dehydratase, irreversible (DHQTi), EC 4.2.1.10
   3-Dehydroquinate → 3-Dehydroshikimate + H2O  (cytosol)
   Genes: g.3632.peg.606

4. shikimate dehydrogenase (SHK3Dr), EC 1.1.1.25, 1.1.1.282
   3-Dehydroshikimate + H+ + NADPH ⇌ NADP+ + Shikimate  (cytosol)
   Genes: g.3632.peg.869

5. shikimate kinase (SHKK), EC 2.7.1.71
   ATP + Shikimate → ADP + H+ + Shikimate 5-phosphate  (cytosol)
   Genes: 889204.3.peg.1097

6. 3-phosphoshikimate 1-carboxyvinyltransferase (PSCVT), EC 2.5.1.19
   Phosphoenolpyruvate + Shikimate 5-phosphate ⇌ 5-O-(1-Carboxyvinyl)-3-phosphoshikimate + phosphate  (cytosol)
   Genes: 889204.3.peg.1096

7. chorismate synthase (CHORS), EC 4.2.3.5
   5-O-(1-Carboxyvinyl)-3-phosphoshikimate → chorismate + phosphate  (cytosol)
   Genes: 889204.3.peg.1092

8. chorismate mutase (CHORM), EC 5.4.99.5
   chorismate → Prephenate  (cytosol)
   Genes: 889204.3.peg.1673

9. L-arogenate:2-oxoglutarate aminotransferase (LARGNAT)
   L-Arogenate + Oxaloacetate ⇌ L-aspartate(1-) + Prephenate  (cytosol)
   Genes: 889204.3.peg.1053 or 889204.3.peg.397 or 889204.3.peg.827

10. prephenate dehydratase (PPNDH), EC 4.2.1.51, 4.2.1.91
   H+ + Prephenate → CO2 + H2O + keto-phenylpyruvate  (cytosol)
   Genes: 889204.3.peg.1098

11. Phenylalanine Transaminase (PHETA1), EC 2.6.1.1, 2.6.1.5, 2.6.1.57
   2-Oxoglutarate + L-phenylalanine ⇌ L-glutamate(1-) + keto-phenylpyruvate  (cytosol)
   Genes: g.3632.peg.1423

12. L-Phenylalanine Carboxy-Lyase (PHYCBOXL), EC 4.1.1.28, 4.1.1.53
   H+ + L-phenylalanine → CO2 + 2-phenylethanaminium  (cytosol)
   Genes: g.3632.peg.946